Path2Models BMID000000141812: Lysine biosynthesis
Organism: Arthromitus sp. (strain SFB-mouse-Japan)
10 reactions and 10 genes.
The model assigns no subsystems; reactions are grouped by the KEGG pathway of their KEGG reaction, so a group may be only a fragment of its pathway. Arrows are two-way because the pipeline did not curate directions.

- ATP + L-aspartate(1-) <=> 4-phosphonato-L-aspartic acid(2-) + ADP in the intracellular. ATP:L-aspartate 4-phosphotransferase (EC 2.7.2.4), encoded by SFBM_0153 or SFBM_0738. KEGG R00480.
- H(+) + 4-phosphonato-L-aspartic acid(2-) + NADPH <=> L-aspartate 4-semialdehyde + NADP(+) + phosphate in the intracellular. L-Aspartate-4-semialdehyde:NADP+ oxidoreductase (phosphorylating) (EC 1.2.1.11), encoded by SFBM_0489. KEGG R02291.
- pyruvate + L-aspartate 4-semialdehyde <=> H(+) + H2O + (4S)-4-hydroxy-2,3,4,5-tetrahydro-(2S)-dipicolinate in the intracellular. L-aspartate-4-semialdehyde hydro-lyase [adding pyruvate and cyclizing; (2S,4S)-4-hydroxy-2,3,4,5-tetrahydrodipicolinate-forming] (EC 4.3.3.-, 4.3.3.7), encoded by SFBM_0488. KEGG R10147.
- H(+) + NADPH + (S)-2,3-dihydrodipicolinate <=> (S)-2,3,4,5-tetrahydrodipicolinate(2-) + NADP(+) in the intracellular. 2,3,4,5-Tetrahydrodipicolinate:NADP+ oxidoreductase (EC 1.3.1.26), encoded by SFBM_0487. KEGG R04199.
- H(+) + NADH(2-) + (S)-2,3-dihydrodipicolinate <=> (S)-2,3,4,5-tetrahydrodipicolinate(2-) + NAD(+) in the intracellular. 2,3,4,5-Tetrahydrodipicolinate:NAD+ oxidoreductase (EC 1.3.1.26), encoded by SFBM_0487. KEGG R04198.
- H2O + (S)-2,3,4,5-tetrahydrodipicolinate(2-) + succinyl-CoA(5-) <=> CoA + L-2-succinylamino-6-oxoheptanedioate(3-) in the intracellular. Succinyl-CoA:2,3,4,5-tetrahydropyridine-2,6-dicarboxylate N-succinyltransferase (EC 2.3.1.117), encoded by SFBM_1055. KEGG R04365.
- H(+) + UDP-N-acetylmuramoyl-L-alanyl-D-glutamyl-6-carboxy-L-lysyl-D-alanyl-D-alanine + ADP + phosphate <=> UDP-N-acetylmuramoyl-L-alanyl-D-gamma-glutamyl-meso-2,6-diaminoheptanedioate(4-) + ATP + D-alanyl-D-alanine in the intracellular. UDP-N-acetylmuramoyl-L-alanyl-D-glutamyl-meso-2,6-diaminoheptanedioate:D-alanyl-D-alanine ligase(ADP-forming) (EC 6.3.2.10, 6.3.2.15), encoded by SFBM_0898. KEGG R04617.
- H(+) + UDP-N-acetylmuramoyl-L-alanyl-D-gamma-glutamyl-meso-2,6-diaminoheptanedioate(4-) + ADP + phosphate <=> ATP + meso-2,6-diaminopimelic acid dizwitterion + UDP-N-acetylmuramoyl-L-alanyl-D-glutamate(4-) in the intracellular. UDP-N-acetylmuramoyl-L-alanyl-D-glutamate:(L)-meso-2,6-diaminoheptanedioate gamma-ligase (ADP-forming) (EC 6.3.2.13), encoded by SFBM_0899. KEGG R02788.
- (2S,6S)-2,6-diaminopimelic acid dizwitterion <=> meso-2,6-diaminopimelic acid dizwitterion in the intracellular. LL-2,6-Diaminoheptanedioate 2-epimerase (EC 5.1.1.7), encoded by SFBM_0220. KEGG R02735.
- H(+) + meso-2,6-diaminopimelic acid dizwitterion <=> CO(2) + L-lysinium(1+) in the intracellular. meso-2,6-diaminoheptanedioate carboxy-lyase (L-lysine-forming) (EC 4.1.1.20), encoded by SFBM_0154. KEGG R00451.